Porphyrin and chlorophyll metabolism in Pelagerythrobacter marensis
Subsystem of KBase model GCF_001028625.1, a genome-scale metabolic model of Pelagerythrobacter marensis. It holds 20 reactions and 12 genes.
The model file names no subsystems; reactions are grouped by the subsystem or pathway that their identifiers have in BiGG, VMH, KEGG or MetaCyc, so a group may be only a fragment of its pathway.

1. Uroporphyrinogen I carboxy-lyase (rxn03384_c0), EC 4.1.1.37
   4 H+ + UroporphyrinogenI ⇌ 4 CO2 + CoproporphyrinogenI  (cytosol)
   Genes: AM2010_RS11315

2. L-Glutamate:tRNA(Glu) ligase (AMP-forming) (rxn06937_c0), EC 6.1.1.17, 6.1.1.24
   ATP + L-Glutamate + tRNA-Glu → PPi + AMP + H+ + L-Glutamyl-tRNA-Glu  (cytosol)
   Genes: AM2010_RS06490

3. 5-aminolevulinate hydro-lyase (adding 5-aminolevulinate and cyclizing; porphobilinogen-forming) (rxn00029_c0), EC 4.2.1.24
   2 5-Aminolevulinate → 2 H2O + H+ + Porphobilinogen  (cytosol)
   Genes: AM2010_RS11185

4. porphobilinogen:(4-[2-carboxyethyl]-3-[carboxymethyl]pyrrol-2-yl)methyltransferase (hydrolysing) (rxn00060_c0), EC 2.5.1.61, 4.3.1.8
   H2O + 4 Porphobilinogen → 4 NH3 + Hydroxymethylbilane  (cytosol)
   Genes: AM2010_RS09120

5. Hydroxymethylbilane hydro-lyase(cyclizing) (rxn02264_c0), EC 4.2.1.75
   Hydroxymethylbilane ⇌ H2O + UroporphyrinogenIII  (cytosol)
   Genes: AM2010_RS09115

6. Uroporphyrinogen-III carboxy-lyase (rxn02288_c0), EC 4.1.1.37
   4 H+ + UroporphyrinogenIII ⇌ 4 CO2 + CoproporphyrinogenIII  (cytosol)
   Genes: AM2010_RS11315

7. Coproporphyrinogen:oxygen oxidoreductase(decarboxylating) (rxn02303_c0), EC 1.3.3.3
   O2 + 2 H+ + CoproporphyrinogenIII ⇌ 2 H2O + 2 CO2 + ProtoporphyrinogenIX  (cytosol)
   Genes: AM2010_RS08665

8. Protoporphyrinogen-IX:oxygen oxidoreductase (rxn02304_c0), EC 1.3.3.4
   3 O2 + 2 ProtoporphyrinogenIX → 6 H2O + 2 Protoporphyrin  (cytosol)

9. protoheme ferro-lyase (protoporphyrin-forming) (rxn00224_c0), EC 4.99.1.1
   Protoporphyrin + Fe2+ ⇌ Heme + 2 H+  (cytosol)
   Genes: AM2010_RS13190

10. protoheme IX farnesyltransferase (rxn08707_c0), EC 2.5.1.-
   H2O + Heme + Farnesyldiphosphate ⇌ PPi + H+ + hemeO  (cytosol)
   Genes: AM2010_RS06985

11. hydrogenobyrinic-acid-a,c-diamide:cobalt cobalt-ligase (ADP-forming) (rxn10476_c0), EC 6.6.1.2
   H2O + ATP + Co2+ + Hydrogenobyrinate diamide ⇌ ADP + Phosphate + 2 H+ + Cob(II)yrinate diamide  (cytosol)
   Genes: AM2010_RS03060 or AM2010_RS07540

12. S-Adenosyl-L-methionine:uroporphyrin-III C-methyltransferase (rxn02056_c0), EC 4.99.1.4
   2 H+ + Siroheme ⇌ Sirohydrochlorin + Fe2+  (cytosol)
   Genes: AM2010_RS06310

13. Fe(II):oxygen oxidoreductase (rxn00056_c0), EC 1.16.3.1
   O2 + 4 H+ + 4 Fe2+ ⇌ 2 H2O + 4 fe3  (cytosol)
   Genes: AM2010_RS00750

14. S-Adenosyl-L-methionine:uroporphyrin-III C-methyltransferase (rxn02774_c0), EC 1.3.1.76
   NAD + Precorrin 2 → NADH + 2 H+ + Sirohydrochlorin  (cytosol)

15. Nicotinate-nucleotide:dimethylbenzimidazole phospho-D-ribosyltransferase (rxn02897_c0), EC 2.4.2.21
   Nicotinate ribonucleotide + Dimethylbenzimidazole → H+ + Niacin + alpha-Ribazole 5'-phosphate  (cytosol)

16. alpha-ribazole 5-phosphate phosphatase (rxn03150_c0), EC 3.1.3.73
   H2O + alpha-Ribazole 5'-phosphate → Phosphate + alpha-Ribazole  (cytosol)

17. Adenosylcobalamin 5'-phosphate synthase (rxn03538_c0), EC 2.7.8.26
   alpha-Ribazole + Adenosylcobinamide-GDP → H+ + GMP + Calomide  (cytosol)

18. ATP:cobinamide Cobeta-adenosyltransferase (rxn05029_c0), EC 2.5.1.17
   ATP + H+ + Cobinamide → Triphosphate + Adenosyl cobinamide  (cytosol)

19. Adenosyl cobinamide kinase (rxn03536_c0), EC 2.7.1.156
   ATP + Adenosyl cobinamide → ADP + H+ + Adenosyl cobinamide phosphate  (cytosol)

20. Adenosyl cobinamide phosphate guanyltransferase (rxn03537_c0), EC 2.7.7.62
   GTP + Adenosyl cobinamide phosphate → PPi + H+ + Adenosylcobinamide-GDP  (cytosol)